One subsystem of Parabacteroides distasonis ATCC 8503 (maitevs/proyecto_redes), a genome-scale metabolic model of Parabacteroides distasonis ATCC 8503: 5 reactions and 11 genes.
The model file names no subsystems; reactions are grouped by the subsystem or pathway that their identifiers have in BiGG, VMH, KEGG or MetaCyc, so a group may be only a fragment of its pathway.

reaction | equation | compartment | EC | gene rule | PMID
Cysteine synthase | O-Acetylserine + Hydrosulfide => Acetate + L-cysteine + Proton | cytosol | 2.5.1.47, 2.5.1.65 | 435591_13_953_5_peg | -
Alanyl Aminopeptidase (Cys-Gly) | L-cysteinylglycine + Water => L-cysteine + Glycine | cytosol | 3.4.11.1, 3.4.11.2, 3.4.11.23 | 435591_18_peg_2620 or 435591_18_peg_2125 or 435591_18_peg_1795 or 435591_18_peg_988 or 435591_18_peg_1795 or 435591_18_peg_3195 or 435591_18_peg_2398 | -
3', 5'-Bisphosphate Nucleotidase | Water + Adenosine 3,5-bismonophosphate(4-) => AMP + Hydrogenphosphate | cytosol | 3.1.3.7, 3.1.3.97 | 435591_18_peg_797 | -
Sulfate adenyltransferase | ATP-energy + GTP + Water + Sulfate => 5-adenylyl sulfate(2-) + GDP + Hydrogenphosphate + Diphosphate | cytosol | 2.7.7.4 | 435591_18_peg_800 and 435591_18_peg_801 | -
Adenylyl-Sulfate Kinase | 5-adenylyl sulfate(2-) + ATP-energy => ADP + Proton + Phosphoadenosine phosphosulfate | cytosol | 2.7.1.25 | 435591_13_774_peg | -

Subsystem: Cysteine Metabolism